Methionine Metabolism in an organism or community that the file does not name
Subsystem of SRR9220044.asm1 (Gibbons-Lab/2021_microbiome_course_data), a genome-scale metabolic model of an organism or community that the file does not name. It holds 25 reactions and 19 genes.
The model file names no subsystems; reactions are grouped by the subsystem or pathway that their identifiers have in BiGG, VMH, KEGG or MetaCyc, so a group may be only a fragment of its pathway.

reaction | equation | compartment | EC | gene rule | PMID
O acetylhomoserine  thiol  lyase | O Acetyl L homoserine + Hydrogen sulfide -> Acetate + H+ + L-Homocysteine | cytosol | 2.5.1.49 | k141_146_3 | -
Metb1 (rev) | O Acetyl L homoserine + L-Cysteine <-> Acetate + L-Cystathionine + H+ | cytosol | 2.5.1.48 | k141_146_3 | -
Cystathionine g lyase | L-Cystathionine + H2O -> 2-Oxobutanoate + L-Cysteine + Ammonium | cytosol | 4.4.1.1 | k141_146_3 or k141_5_2 | -
O-succinylhomoserine lyase (L-cysteine) | L-Cysteine + O-Succinyl-L-homoserine -> L-Cystathionine + H+ + Succinate | cytosol | 2.5.1.48 | k141_146_3 or k141_5_2 | -
Cystathionine b-lyase | L-Cystathionine + H2O -> L-Homocysteine + Ammonium + Pyruvate | cytosol | 4.4.1.8 | k141_130_52 or k141_146_3 or k141_5_2 or k141_62_65 | -
Adenosylhomocysteinase | S-Adenosyl-L-homocysteine + H2O <-> Adenosine + L-Homocysteine | cytosol | 3.3.1.1 | k141_62_14 | -
Cystathionine beta synthase | L-Homocysteine + L-Serine -> L-Cystathionine + H2O | cytosol | 4.2.1.22 | k141_146_4 | -
Homocysteine S-methyltransferase | S-Adenosyl-L-methionine + L-Homocysteine -> S-Adenosyl-L-homocysteine + H+ + L-Methionine | cytosol | 2.1.1.10 | k141_133_15 | -
S-adenosylhomocysteine nucleosidase | S-Adenosyl-L-homocysteine + H2O -> Adenine + S-Ribosyl-L-homocysteine | cytosol | 3.2.2.9 | k141_62_14 | -
S-ribosylhomocysteine cleavage enzyme | S-Ribosyl-L-homocysteine -> 4,5-dihydroxy-2,3-pentanedione + L-Homocysteine | cytosol | 4.4.1.21 | k141_146_2 | -
4,5-dihydroxy-2,3-pentanedione cyclization (spontaneous) | 4,5-dihydroxy-2,3-pentanedione -> H2O + 4-hydroxy-5-methyl-3(2H)-furanone | cytosol | - | none (spontaneous) | -
MS_1 | L-Homocysteine + 5 Methyltetrahydropteroyltri L glutamate C25H36N8O12 <-> Tetrahydropteroyltri L glutamate C24H34N8O12 + L-Methionine | cytosol | - | k141_62_58 | -
Methionine transaminase | 4-Methylthio-2-oxobutanoate + L-Glutamate <-> 2-Oxoglutarate + H+ + L-Methionine | cytosol | 2.6.1.5, 2.6.1.57 | k141_146_15 | -
Methionine adenosyltransferase | ATP + H2O + L-Methionine -> S-Adenosyl-L-methionine + Phosphate + Diphosphate | cytosol | 2.5.1.6 | k141_101_1 or k141_172_7 or (k141_101_1 and k141_172_7) | -
Cytosine 5 methyltransferase | S-Adenosyl-L-methionine + Cytosine <-> 5-Methylcytosine + S-Adenosyl-L-homocysteine + H+ | cytosol | 2.1.1.37 | - | -
Methionine g lyase | H2O + L-Methionine -> 2-Oxobutanoate + Methanethiol + Ammonium | cytosol | 4.4.1.11 | k141_146_3 or k141_5_2 | -
O acetylhomoserine  thiol  lyase | O Acetyl L homoserine + Methanethiol -> Acetate + H+ + L-Methionine | cytosol | 2.5.1.49 | k141_68_49 | -
O succinylhomoserine lyase  H2S | Hydrogen sulfide + O-Succinyl-L-homoserine <-> L-Homocysteine + Succinate + H+ | cytosol | 2.5.1.-, 2.5.1.48 | k141_146_3 | -
O-succinylhomoserine lyase (H2S) | Hydrogen sulfide + O-Succinyl-L-homoserine <-> H+ + L-Homocysteine + Succinate | cytosol | 2.5.1.-, 2.5.1.48 | k141_146_3 | -
Methionine synthase | 5-Methyltetrahydrofolate + L-Homocysteine -> H+ + L-Methionine + 5,6,7,8-Tetrahydrofolate | cytosol | 2.1.1.13 | - | -
Acireductone dioxygenase | 1,2-Dihydroxy-5-(methylthio)pent-1-en-3-one + O2 -> 4-Methylthio-2-oxobutanoate + Formate + H+ | cytosol | 1.13.11.54 | - | -
L-methionine-S-oxide reductase | L-Methionine Sulfoxide + Reduced thioredoxin -> H2O + L-Methionine + Oxidized thioredoxin | cytosol | 1.8.4.13, 1.8.4.14 | k141_126_48 or k141_33_25 or k141_56_58 or k141_5_11 or k141_96_16 or k141_99_11 or (k141_126_48 and k141_33_25) or (k141_126_48 and k141_56_58) or (k141_126_48 and k141_5_11) or (k141_126_48 and k141_96_16) | -
L-methionine-R-sulfoxide reductase | L-methionine-R-sulfoxide + Reduced thioredoxin -> H2O + L-Methionine + Oxidized thioredoxin | cytosol | 1.8.4.14 | k141_126_48 or k141_33_25 or k141_5_11 or k141_99_11 or (k141_126_48 and k141_33_25) or (k141_126_48 and k141_5_11) or (k141_126_48 and k141_99_11) | -
Homoserine O-succinyltransferase | L-Homoserine + Succinyl-CoA -> CoA + O-Succinyl-L-homoserine | cytosol | 2.3.1.46 | - | -
O succinylhomoserine lyase  elimination   reversible | H2O + O-Succinyl-L-homoserine -> 2-Oxobutanoate + H+ + Ammonium + Succinate | cytosol | 2.5.1.48, 4.2.99.9 | k141_146_3 | -